Valine, leucine and isoleucine degradation in Anaerococcus octavius
Subsystem of 54007.0 (lanl/friendlyNets), a genome-scale metabolic model of Anaerococcus octavius. It holds 4 reactions and 3 genes.
The model file names no subsystems; reactions are grouped by the subsystem or pathway that their identifiers have in BiGG, VMH, KEGG or MetaCyc, so a group may be only a fragment of its pathway.

reaction | equation | compartment | EC | gene rule | PMID
(2S,3S)-3-hydroxy-2-methylbutanoyl-CoA:NAD+ oxidoreductase | 2-methyl-3-hydroxy-butyryl-CoA + NAD <-> 2-Methylacetoacetyl-CoA + NADH + H+ | cytosol | 1.1.1.178, 1.1.1.35 | WP_101540515.1 | -
acetyl-CoA:propanoyl-CoA 2-C-acetyltransferase | Acetyl-CoA + Propionyl-CoA <-> CoA + 2-Methylacetoacetyl-CoA | cytosol | 2.3.1.16, 2.3.1.9 | WP_101539316.1 | -
L-Valine:NAD+ oxidoreductase(deaminating) | L-Valine + H2O + NAD <-> 3-Methyl-2-oxobutanoate + NADH + NH3 + H+ | cytosol | 1.4.1.-, 1.4.1.23, 1.4.1.9 | WP_101539324.1 | -
L-leucine:NAD+ oxidoreductase(deaminating) | H2O + NAD + L-Leucine <-> 4MOP + NADH + NH3 + H+ | cytosol | 1.4.1.9 | WP_101539324.1 | -

Genes: WP_101540515.1, WP_101539324.1, WP_101539316.1